AGORA 1.03 Pseudoflavonifractor capillosus strain ATCC 29799: Unassigned
Organism: Pseudoflavonifractor capillosus strain ATCC 29799
4 reactions and 4 genes.

1. D-Glyceraldehyde:NAD+ Oxidoreductase Ec:1.2.1.3 (r0392)
   D-Glyceraldehyde + Water + Nicotinamide adenine dinucleotide ⇌ D-glycerate + 2 proton + Nicotinamide adenine dinucleotide - reduced  (cytosol)
   Genes: 411467.6.peg.2665 or 411467.6.peg.437

2. ATP:(R)-Glycerate 3-Phosphotransferase Ec:2.7.1.31 (r0339)
   ATP + D-glycerate → 3-Phospho-D-glycerate + ADP + proton  (cytosol)
   Genes: 411467.6.peg.3231

3. Isocitrate:NADP+ Oxidoreductase (Decarboxylating) Ec:1.1.1.42 (r0422)
   Isocitrate + Nicotinamide adenine dinucleotide phosphate ⇌ oxalatosuccinate(3-) + proton + Nicotinamide adenine dinucleotide phosphate - reduced  (cytosol)
   Genes: 411467.6.peg.36

4. Oxalosuccinate:NADP+ Oxidoreductase (Decarboxylating) Ec:1.1.1.42 (r0082)
   oxalatosuccinate(3-) + proton → 2-Oxoglutarate + carbon dioxide  (cytosol)
   Genes: 411467.6.peg.36

Genes: 411467.6.peg.36, 411467.6.peg.3231, 411467.6.peg.2665, 411467.6.peg.437